Nucleotide metabolism - Candidatus Blochmanniella pennsylvanica
KEGG pathway bpn01232
Organism: Candidatus Blochmanniella pennsylvanica (Prokaryotes > Bacteria > Enterobacteria > Blochmanniella)
Genes are placed on KEGG's reference pathway by orthology. The organism may not use every step.
Class: Pathway map

Deoxyribonucleotide biosynthesis, ADP/GDP/CDP/UDP => dATP/dGTP/dCTP/dUTP (module M00053, complete in this genome)
1) ADP => dADP. dADP + Thioredoxin disulfide + H2O <=> Thioredoxin + ADP (R02017, EC 1.17.4.1). Catalysed by ribonucleoside-diphosphate reductase alpha chain: nrdA (BPEN_494); ribonucleoside-diphosphate reductase beta chain: nrdB (BPEN_495).
2) dADP <=> dATP. ATP + dADP <=> ADP + dATP (R01137, EC 2.7.4.6). Catalysed by nucleoside-diphosphate kinase: ndk (BPEN_553).
3) New starting compound: GDP => dGDP. dGDP + Thioredoxin disulfide + H2O <=> GDP + Thioredoxin (R02019, EC 1.17.4.1). Catalysed by ribonucleoside-diphosphate reductase alpha chain: nrdA; ribonucleoside-diphosphate reductase beta chain: nrdB.
4) dGDP <=> dGTP. ATP + dGDP <=> ADP + dGTP (R01857, EC 2.7.4.6). Catalysed by nucleoside-diphosphate kinase: ndk.
5) New starting compound: CDP => dCDP. dCDP + Thioredoxin disulfide + H2O <=> Thioredoxin + CDP (R02024, EC 1.17.4.1). Catalysed by ribonucleoside-diphosphate reductase alpha chain: nrdA; ribonucleoside-diphosphate reductase beta chain: nrdB.
6) dCDP <=> dCTP. ATP + dCDP <=> ADP + dCTP (R02326, EC 2.7.4.6). Catalysed by nucleoside-diphosphate kinase: ndk.
7) New starting compound: UDP <=> dUDP. dUDP + Thioredoxin disulfide + H2O <=> Thioredoxin + UDP (R02018, EC 1.17.4.1). Catalysed by ribonucleoside-diphosphate reductase alpha chain: nrdA; ribonucleoside-diphosphate reductase beta chain: nrdB.
8) dUDP <=> dUTP. ATP + dUDP <=> ADP + dUTP (R02331, EC 2.7.4.6). Catalysed by nucleoside-diphosphate kinase: ndk.

Guanine ribonucleotide biosynthesis, IMP => GDP,GTP (module M00050, complete in this genome)
1) IMP => Xanthosine 5'-phosphate. IMP + NAD+ + H2O <=> Xanthosine 5'-phosphate + NADH + H+ (R01130, EC 1.1.1.205). Catalysed by IMP dehydrogenase: guaB (BPEN_547).
2) Xanthosine 5'-phosphate => GMP. ATP + Xanthosine 5'-phosphate + Ammonia <=> AMP + Diphosphate + GMP (R01230, EC 6.3.5.2). Catalysed by GMP synthase (glutamine-hydrolysing): guaA (BPEN_546). Alternatively: ATP + Xanthosine 5'-phosphate + L-Glutamine + H2O <=> AMP + Diphosphate + GMP + L-Glutamate (R01231, EC 6.3.5.2). Catalysed by GMP synthase (glutamine-hydrolysing): guaA.
3) GMP <=> GDP. ATP + GMP <=> ADP + GDP (R00332, EC 2.7.4.8). Catalysed by guanylate kinase: gmk (BPEN_641).
4) GDP <=> GTP. ATP + GDP <=> ADP + GTP (R00330, EC 2.7.4.6). Catalysed by nucleoside-diphosphate kinase: ndk.

Pyrimidine ribonucleotide biosynthesis, UMP => UDP/UTP,CDP/CTP (module M00052, complete in this genome)
1) UMP <=> UDP. ATP + UMP <=> ADP + UDP (R00158, EC 2.7.4.22). Catalysed by uridylate kinase: pyrH (BPEN_281).
2) UDP <=> UTP. ATP + UDP <=> ADP + UTP (R00156, EC 2.7.4.6). Catalysed by nucleoside-diphosphate kinase: ndk.
3) UTP => CTP. ATP + UTP + Ammonia <=> ADP + Orthophosphate + CTP (R00571, EC 6.3.4.2). Catalysed by CTP synthase: pyrG (BPEN_161). Alternatively: ATP + UTP + L-Glutamine + H2O <=> ADP + Orthophosphate + CTP + L-Glutamate (R00573, EC 6.3.4.2). Catalysed by CTP synthase: pyrG.
4) CTP <=> CDP. ATP + CDP <=> ADP + CTP (R00570, EC 2.7.4.6). Catalysed by nucleoside-diphosphate kinase: ndk.

Adenine ribonucleotide biosynthesis, IMP => ADP,ATP (module M00049, complete in this genome)
1) IMP => N6-(1,2-Dicarboxyethyl)-AMP. GTP + IMP + L-Aspartate <=> GDP + Orthophosphate + N6-(1,2-Dicarboxyethyl)-AMP (R01135, EC 6.3.4.4). Catalysed by adenylosuccinate synthase: purA (BPEN_086).
2) N6-(1,2-Dicarboxyethyl)-AMP => AMP. N6-(1,2-Dicarboxyethyl)-AMP <=> Fumarate + AMP (R01083, EC 4.3.2.2). Catalysed by adenylosuccinate lyase: purB (BPEN_405).
3) AMP <=> ADP. ATP + AMP <=> 2 ADP (R00127, EC 2.7.4.3). Catalysed by adenylate kinase: adk (BPEN_310).
4) ADP <=> ATP. ATP + NDP <=> ADP + Nucleoside triphosphate (R00331, EC 2.7.4.6). Catalysed by nucleoside-diphosphate kinase: ndk.

Pyrimidine deoxyribonucleotide biosynthesis, UDP => dTTP (module M00938, partly present)
1) UDP <=> dUDP. Reaction R02018 (nrdA, nrdB), as in step 7 of module M00053.
2) dUDP <=> dUTP. Reaction R02331 (ndk), as in step 8 of module M00053.
3) dUTP => dUMP. dUTP + H2O <=> dUMP + Diphosphate (R02100, EC 3.6.1.23). Catalysed by dUTP diphosphatase: dut (BPEN_638).
4) dUMP => dTMP. Reaction R02101 or R06613. No gene is listed for this step.
5) dTMP => dTDP. ATP + dTMP <=> ADP + dTDP (R02094, EC 2.7.4.9). Catalysed by dTMP kinase: tmk (BPEN_413).
6) dTDP <=> dTTP. ATP + dTDP <=> ADP + dTTP (R02093, EC 2.7.4.6). Catalysed by nucleoside-diphosphate kinase: ndk.

Further reactions
- Adenine <=> AMP. AMP + Diphosphate <=> Adenine + 5-Phospho-alpha-D-ribose 1-diphosphate (R00190, EC 2.4.2.7). Catalysed by adenine phosphoribosyltransferase: apt (BPEN_308).
- dGMP <=> dGDP. ATP + dGMP <=> ADP + dGDP (R02090, EC 2.7.4.8). Catalysed by guanylate kinase: gmk.
- Uracil => UMP. UMP + Diphosphate <=> Uracil + 5-Phospho-alpha-D-ribose 1-diphosphate (R00966, EC 2.4.2.9). Catalysed by uracil phosphoribosyltransferase: upp (BPEN_538).
- Uridine <=> Uracil. Uridine + Orthophosphate <=> Uracil + alpha-D-Ribose 1-phosphate (R01876, EC 2.4.2.3). Catalysed by uridine phosphorylase: udp (BPEN_651).
- CMP <=> CDP. ATP + CMP <=> ADP + CDP (R00512, EC 2.7.4.25). Catalysed by CMP/dCMP kinase: cmk (BPEN_392).
- dUMP => dUDP. ATP + dUMP <=> ADP + dUDP (R02098, EC 2.7.4.9). Catalysed by dTMP kinase: tmk.
- Deoxyuridine => dUMP. ATP + Deoxyuridine <=> ADP + dUMP (R02099, EC 2.7.1.21). Catalysed by thymidine kinase: tdk (BPEN_447).
- dCMP <=> dCDP. ATP + dCMP <=> ADP + dCDP (R01665, EC 2.7.4.25). Catalysed by CMP/dCMP kinase: cmk.
- Thymidine => dTMP. ATP + Thymidine <=> ADP + dTMP (R01567, EC 2.7.1.21). Catalysed by thymidine kinase: tdk.
- dIDP <=> dITP. ATP + dIDP <=> ADP + dITP (R03530, EC 2.7.4.6). Catalysed by nucleoside-diphosphate kinase: ndk.
- IDP <=> ITP. ATP + IDP <=> ADP + ITP (R00722, EC 2.7.4.6). Catalysed by nucleoside-diphosphate kinase: ndk.
- dAMP <=> dADP. ATP + dAMP <=> ADP + dADP (R01547, EC 2.7.4.3). Catalysed by adenylate kinase: adk.

Modules complete in this genome
- Adenine ribonucleotide biosynthesis, IMP => ADP,ATP (M00049)
- Guanine ribonucleotide biosynthesis, IMP => GDP,GTP (M00050)
- Pyrimidine ribonucleotide biosynthesis, UMP => UDP/UTP,CDP/CTP (M00052)
- Deoxyribonucleotide biosynthesis, ADP/GDP/CDP/UDP => dATP/dGTP/dCTP/dUTP (M00053)
